Cofactor and Prosthetic Group Biosynthesis in an organism or community that the file does not name
Subsystem of iCZ843_M_2 (abzuniga22/gem3), a genome-scale metabolic model of an organism or community that the file does not name. It holds 27 reactions and 29 genes.
The model file names no subsystems; reactions are grouped by the subsystem or pathway that their identifiers have in BiGG, VMH, KEGG or MetaCyc, so a group may be only a fragment of its pathway.

1. chorismate:L-glutamine aminotransferase (ADCS), EC 2.6.1.85
   chorismate + L-Glutamine -> 4-Amino-4-deoxychorismate + L-Glutamate  (cytoplasm)
   Genes: genemark_Scaffold_325-abinit-gene-0.38

2. 4-amino-4-deoxychorismate pyruvate-lyase (ADCL), EC 4.1.3.38
   4-Amino-4-deoxychorismate -> 4-Aminobenzoate + H+ + Pyruvate  (cytoplasm)
   Genes: augustus_masked_Scaffold_1048-abinit-gene-0.1

3. 7,8-dihydropteroate:L-glutamate ligase (ADP-forming) (DHFS), EC 6.3.2.12, 6.3.2.17
   ATP + Dihydropteroate + L-Glutamate -> ADP + 7,8-Dihydrofolate + H+ + Phosphate  (cytoplasm)
   Genes: (maker_Scaffold_2187-snap-gene-0.47) or (genemark_Scaffold_89-abinit-gene-0.34)

4. GTP 7,8-8,9-dihydrolase (GTPCI), EC 3.5.4.16
   GTP + H2O -> 2-Amino-4-hydroxy-6-(erythro-1,2,3-trihydroxypropyl)dihydropteridinetriphosphate + Formate + 2 H+  (cytoplasm)
   Genes: augustus_masked_Scaffold_899-abinit-gene-0.23

5. Dihydroneopterin triphosphate pyrophosphatase (DNTPPA), EC 3.6.1.67
   2-Amino-4-hydroxy-6-(erythro-1,2,3-trihydroxypropyl)dihydropteridinetriphosphate + H2O -> Dihydroneopterin phosphate + Diphosphate  (cytoplasm)
   Genes: maker_Scaffold_58-snap-gene-0.59

6. Dihydroneopterin monophosphate dephosphorylase (DNMPPA), EC 3.6.1, 3.6.1.-
   Dihydroneopterin phosphate + H2O -> 2-Amino-4-hydroxy-6-(D-erythro-1,2,3-trihydroxypropyl)-7,8-dihydropteridine + Phosphate  (cytoplasm)
   Genes: maker_Scaffold_58-snap-gene-0.59

7. glutathione synthase (GTHS), EC 6.3.2.3
   ATP + gamma-L-Glutamyl-L-cysteine + Glycine -> ADP + Reduced glutathione + 2 H+ + Phosphate  (chloroplast)
   Genes: maker_Scaffold_214-augustus-gene-0.266

8. deamido-NAD+:ammonia ligase (AMP-forming) (NADS1), EC 6.3.1.5, 6.3.5.1
   ATP + Deamino-NAD+ + Ammonium -> AMP + H+ + Nicotinamide adenine dinucleotide + Diphosphate  (cytoplasm)
   Genes: maker_Scaffold_2063-augustus-gene-0.27

9. uroporphyrinogen III synthase (UPP3S), EC 4.2.1.75
   Hydroxymethylbilane -> H2O + Uroporphyrinogen III  (chloroplast)
   Genes: maker_Scaffold_758-augustus-gene-0.38

10. uroporphyrinogen methyltransferase (UPP3MT), EC 2.1.1.107
   2 S-Adenosyl-L-methionine + Uroporphyrinogen III -> 2 S-Adenosyl-L-homocysteine + dihydrosirohydrochlorin + 2 H+  (chloroplast)
   Genes: maker_Scaffold_1159-augustus-gene-0.67

11. uroporphyrinogen decarboxylase (uroporphyrinogen III) (UPPDC1), EC 4.1.1.37
   4 H+ + Uroporphyrinogen III -> 4 CO2 + Coproporphyrinogen III  (chloroplast)
   Genes: (genemark_Scaffold_1120-abinit-gene-0.23) or (maker_Scaffold_2326-augustus-gene-0.18)

12. coproporphyrinogen III oxidase (O2 required) (CPPPGO), EC 1.3.3.3
   Coproporphyrinogen III + 2 H+ + 2 O2 -> 2 CO2 + 2 Hydrogen peroxide + Protoporphyrinogen IX  (chloroplast)
   Genes: (maker_Scaffold_1429-augustus-gene-0.17) or (maker_Scaffold_53-augustus-gene-0.103)

13. protoporphyrinogen IX oxidase (PPPGO), EC 1.3.3.4
   3 O2 + Protoporphyrinogen IX -> 3 Hydrogen peroxide + Protoporphyrin IX  (chloroplast)
   Genes: maker_Scaffold_371-augustus-gene-0.142

14. ferrochelatase (FCLT), EC 4.99.1.1
   Fe2+ + Protoporphyrin IX -> 2 H+ + Protoheme  (chloroplast)
   Genes: maker_Scaffold_1798-augustus-gene-0.118

15. ATP:GTP 3'-diphosphotransferase (GTPDPK), EC 2.7.6.5
   ATP + GTP <-> AMP + Guanosine 3'-diphosphate 5'-triphosphate  (cytoplasm)
   Genes: (maker_Scaffold_84-augustus-gene-0.105) or (genemark_Scaffold_1342-abinit-gene-0.1) or (maker_Scaffold_84-snap-gene-0.113)

16. ATP:pyridoxal 5'-phosphotransferase (PYDAMK), EC 2.7.1.35
   ATP + Pyridoxamine -> ADP + H+ + Pyridoxamine phosphate  (cytoplasm)
   Genes: maker_Scaffold_34-snap-gene-0.158

17. Pyridoxamine-5'-phosphate:oxygen oxidoreductase (deaminating) (PYAM5PO), EC 1.4.3.5
   H2O + O2 + Pyridoxamine phosphate -> Hydrogen peroxide + Ammonium + Pyridoxal phosphate  (cytoplasm)
   Genes: (maker_Scaffold_591-augustus-gene-0.61) or (maker_Scaffold_593-augustus-gene-0.84)

18. Pyridoxal-5'-phosphate phosphohydrolase (PYDXPP), EC 3.1.3.74
   H2O + Pyridoxal phosphate -> Phosphate + Pyridoxal  (cytoplasm)
   Genes: genemark_Scaffold_803-abinit-gene-0.16

19. ATP:pyridoxal 5'-phosphotransferase (PYDXK), EC 2.7.1.35
   ATP + Pyridoxal -> ADP + H+ + Pyridoxal phosphate  (cytoplasm)
   Genes: maker_Scaffold_34-snap-gene-0.158

20. Pyridoxal 5-phosphate synthase (PYDXS), EC 4.3.3.6
   D-glyceraldehyde 3-phosphate + L-Glutamine + D-Ribulose 5-phosphate -> L-Glutamate + H+ + 3 H2O + Phosphate + Pyridoxal phosphate  (cytoplasm)
   Genes: maker_Scaffold_1839-snap-gene-0.18

21. glutamate-1-semialdehyde aminotransferase (G1SAT), EC 5.4.3.8
   L-Glutamate 1-semialdehyde <-> 5-Amino-4-oxopentanoate + H+  (chloroplast)
   Genes: maker_Scaffold_2123-augustus-gene-0.11

22. porphobilinogen synthase (PPBNGS), EC 4.2.1.24
   2 5-Amino-4-oxopentanoate + H+ -> 2 H2O + Porphobilinogen  (chloroplast)
   Genes: maker_Scaffold_119-augustus-gene-0.94

23. glutamyl-tRNA reductase (GLUTRR), EC 1.2.1.70
   L-Glutamyl-tRNA(Glu) + H+ + Nicotinamide adenine dinucleotide phosphate - reduced -> L-Glutamate 1-semialdehyde + Nicotinamide adenine dinucleotide phosphate + tRNA(Glu)  (chloroplast)
   Genes: maker_Scaffold_137-augustus-gene-0.65

24. glutamyl-tRNA synthetase (GLUTRS), EC 6.1.1, 6.1.1.17, 6.1.1.24
   ATP + L-Glutamate + tRNA(Glu) -> AMP + L-Glutamyl-tRNA(Glu) + H+ + Diphosphate  (chloroplast)
   Genes: (genemark_Scaffold_874-abinit-gene-0.9) or (genemark_Scaffold_1261-abinit-gene-0.21)

25. Pyridoxine 5-phosphate:oxygen oxidoreductase (PDX5POi), EC 1.4.3.5
   O2 + Pyridoxine phosphate -> Hydrogen peroxide + Pyridoxal phosphate  (cytoplasm)
   Genes: (maker_Scaffold_591-augustus-gene-0.61) or (maker_Scaffold_593-augustus-gene-0.84)

26. Pyridoxine-5'-phosphate phosphohydrolase (PDXPP), EC 3.1.3.74
   H2O + Pyridoxine phosphate -> Phosphate + Pyridoxine  (cytoplasm)
   Genes: genemark_Scaffold_803-abinit-gene-0.16

27. ATP:pyridoxine 5'-phosphotransferase (PYDXNK), EC 2.7.1.35
   ATP + Pyridoxine -> ADP + H+ + Pyridoxine phosphate  (cytoplasm)
   Genes: maker_Scaffold_34-snap-gene-0.158